Glutamicibacter_sp_S1_bc1_testmultiplegenomes (TheMEMOLab/SalmonMicrobialGenomeAtlas_SMGA): genome-scale metabolic model of an organism or community that the file does not name
File Glutamicibacter_sp_S1_bc1_testmultiplegenomes.mat in the GitHub repository TheMEMOLab/SalmonMicrobialGenomeAtlas_SMGA.
Created by DEMETER, Molecular Systems Physiology group

The model has 1200 reactions, 1073 metabolites and 977 genes. Metabolites by compartment: cytosol 945, extracellular space 128.

Subsystems (reactions, genes):
- Transport, extracellular: 140, 152
- Exchange/demand reaction: 134, 103
- Glycerophospholipid metabolism: 90, 22
- Nucleotide interconversion: 64, 42
- Fatty acid synthesis: 51, 26
- Valine, leucine, and isoleucine metabolism: 33, 48
- Cell wall biosynthesis: 30, 24
- Lipopolysaccharide biosynthesis: 30, 2
- Glycolysis/gluconeogenesis: 29, 42
- Methionine and cysteine metabolism: 24, 25
- Folate metabolism: 24, 29
- Pentose phosphate pathway: 23, 22
- Glycine, serine, alanine, and threonine metabolism: 23, 43
- Arginine and proline metabolism: 22, 24
- Citric acid cycle: 20, 21
- NAD metabolism: 19, 15
- Peptide metabolism: 18, 6
- Ubiquinone and other terpenoid-quinone biosynthesis: 18, 7
- Terpenoid backbone biosynthesis: 17, 8
- Histidine metabolism: 16, 27
- Reactions with no subsystem: 15, 24
- Benzoate degradation: 14, 19
- Pyrimidine catabolism: 14, 12
- Purine catabolism: 14, 16
- Pyruvate metabolism: 14, 30
- Fatty acid oxidation: 14, 13
- Phenylalanine metabolism: 14, 21
- Pentose and glucuronate interconversions: 13, 14
- Purine synthesis: 13, 15
- Glyoxylate and dicarboxylate metabolism: 13, 21
- Tryptophan metabolism: 12, 17
- Aminosugar metabolism: 12, 10
- Lysine metabolism: 12, 13
- CoA synthesis: 11, 8
- Tyrosine metabolism: 10, 16
- Glutamate metabolism: 10, 17
- Thiamine metabolism: 10, 8
- Vitamin B2 metabolism: 10, 11
- Fructose and mannose metabolism: 10, 12
- Inositol phosphate metabolism: 9, 15
- Butanoate metabolism: 9, 25
- Vitamin B12 metabolism: 8, 3
- Alanine and aspartate metabolism: 8, 12
- Pyrimidine synthesis: 8, 8
- Galactose metabolism: 8, 8
- Heme synthesis: 8, 8
- Starch and sucrose metabolism: 7, 9
- Propanoate metabolism: 6, 14
- Urea cycle: 6, 21
- Methane metabolism: 5, 4
- Beta-alanine metabolism: 5, 12
- Ascorbate and aldarate metabolism: 5, 4
- Sulfur metabolism: 5, 9
- Glutathione metabolism: 4, 7
- Nucleotide salvage pathway: 4, 5
- Unassigned: 4, 8
- Vitamin B6 metabolism: 3, 4
- Aminobenzoate degradation: 3, 5
- Biotin metabolism: 3, 3
- Cholesterol metabolism: 3, 2
- ROS detoxification: 3, 6
- Nucleotide sugar metabolism: 2, 2
- Tetrahydrobiopterin metabolism: 2, 2
- Nitrogen metabolism: 2, 1
- Miscellaneous: 1, 2
- Inorganic ion metabolism: 1, 1
- Geraniol degradation: 1, 1
- Biosynthesis of siderophore group nonribosomal peptides: 1, 1
- Squalene and cholesterol synthesis: 1, 1
- Oxidative phosphorylation: 1, 1
- Lipoate metabolism: 1, 2
- Selenoamino acid metabolism: 1, 1
- Plant polysaccharide degradation: 1, 1
- Others: 1, 1